Path2Models BMID000000141260: Polycyclic aromatic hydrocarbon degradation
Organism: Methylocella silvestris (strain BL2 / DSM 15510 / NCIMB 13906)
2 reactions and 1 gene.
The model assigns no subsystems; reactions are grouped by the KEGG pathway of their KEGG reaction, so a group may be only a fragment of its pathway. Arrows are two-way because the pipeline did not curate directions.

reaction | equation | compartment | EC | gene rule | PMID
MNXR7212_i: salicylate,NADH:oxygen oxidoreductase (1-hydroxylating, decarboxylating) | 2 H(+) + NADH(2-) + salicylate + dioxygen <=> CO(2) + catechol + H2O + NAD(+) | intracellular | 1.14.13.1 | Msil_0982 | -
MNXR16236_i: 1-hydroxy-2-naphthoate,NADH:oxygen oxidoreductase (2-hydroxylating, decarboxylating) | 2 H(+) + NADH(2-) + 1-hydroxy-2-naphthoate + dioxygen <=> CO(2) + H2O + NAD(+) + naphthalene-1,2-diol | intracellular | 1.14.13.1, 1.14.13.135 | Msil_0982 | -